SRR9220469.asm1 (Gibbons-Lab/2021_microbiome_course_data): Xylan Metabolism
Organism: an organism or community that the file does not name
4 reactions and 2 genes.
The model file names no subsystems; reactions are grouped by the subsystem or pathway that their identifiers have in BiGG, VMH, KEGG or MetaCyc, so a group may be only a fragment of its pathway.

1. Alpha-glucuronidase, de-branching xylan
   H2O + Xylan (4 backbone units, 1 glcur side chain) <-> D-Glucuronate + Xylotetraose  (cytosol)

2. Exo-xylosidase
   3 H2O + Xylotetraose <-> 4 D-Xylose  (cytosol)
   Genes: k141_15_230 or k141_15_234

3. Exo-xylosidase
   2 H2O + Xylotriose <-> 3 D-Xylose  (cytosol)
   Genes: k141_15_230 or k141_15_234

4. Exo-xylosidase
   H2O + Xylobiose <-> 2 D-Xylose  (cytosol)
   Genes: k141_15_230 or k141_15_234